Purine metabolism - Campylobacter jejuni subsp. jejuni 00-2544
KEGG pathway cjen00230
Organism: Campylobacter jejuni subsp. jejuni 00-2544 (Prokaryotes > Bacteria > Campylobacterota > Campylobacter)
Genes are placed on KEGG's reference pathway by orthology. The organism may not use every step.
Class: Metabolism > Nucleotide metabolism

Guanine ribonucleotide biosynthesis, IMP => GDP,GTP (module M00050, complete in this genome):
(1) IMP => Xanthosine 5'-phosphate. IMP + NAD+ + H2O <=> Xanthosine 5'-phosphate + NADH + H+ (R01130, EC 1.1.1.205). Catalysed by IMP dehydrogenase: N755_01064.
(2) Xanthosine 5'-phosphate => GMP. ATP + Xanthosine 5'-phosphate + Ammonia <=> AMP + Diphosphate + GMP (R01230, EC 6.3.5.2). Catalysed by GMP synthase (glutamine-hydrolysing): guaA (N755_01248). Alternatively: ATP + Xanthosine 5'-phosphate + L-Glutamine + H2O <=> AMP + Diphosphate + GMP + L-Glutamate (R01231, EC 6.3.5.2). Catalysed by GMP synthase (glutamine-hydrolysing): guaA.
(3) GMP <=> GDP. ATP + GMP <=> ADP + GDP (R00332, EC 2.7.4.8). Catalysed by guanylate kinase: N755_01177.
(4) GDP <=> GTP. ATP + GDP <=> ADP + GTP (R00330, EC 2.7.4.6). Catalysed by nucleoside-diphosphate kinase: N755_00367.

Adenine ribonucleotide biosynthesis, IMP => ADP,ATP (module M00049, complete in this genome):
(1) IMP => N6-(1,2-Dicarboxyethyl)-AMP. GTP + IMP + L-Aspartate <=> GDP + Orthophosphate + N6-(1,2-Dicarboxyethyl)-AMP (R01135, EC 6.3.4.4). Catalysed by adenylosuccinate synthase: N755_01530.
(2) N6-(1,2-Dicarboxyethyl)-AMP => AMP. N6-(1,2-Dicarboxyethyl)-AMP <=> Fumarate + AMP (R01083, EC 4.3.2.2). Catalysed by adenylosuccinate lyase: N755_00022.
(3) AMP <=> ADP. ATP + AMP <=> 2 ADP (R00127, EC 2.7.4.3). Catalysed by adenylate kinase: N755_00671.
(4) ADP <=> ATP. ATP + NDP <=> ADP + Nucleoside triphosphate (R00331, EC 2.7.4.6). Catalysed by nucleoside-diphosphate kinase: N755_00367.

Deoxyribonucleotide biosynthesis, ADP/GDP/CDP/UDP => dATP/dGTP/dCTP/dUTP (module M00053, complete in this genome):
(1) ADP => dADP. dADP + Thioredoxin disulfide + H2O <=> Thioredoxin + ADP (R02017, EC 1.17.4.1). Catalysed by ribonucleoside-diphosphate reductase alpha chain: N755_00023; ribonucleoside-diphosphate reductase beta chain: N755_00268.
(2) dADP <=> dATP. ATP + dADP <=> ADP + dATP (R01137, EC 2.7.4.6). Catalysed by nucleoside-diphosphate kinase: N755_00367.
(3) New starting compound: GDP => dGDP. dGDP + Thioredoxin disulfide + H2O <=> GDP + Thioredoxin (R02019, EC 1.17.4.1). Catalysed by ribonucleoside-diphosphate reductase alpha chain: N755_00023; ribonucleoside-diphosphate reductase beta chain: N755_00268.
(4) dGDP <=> dGTP. ATP + dGDP <=> ADP + dGTP (R01857, EC 2.7.4.6). Catalysed by nucleoside-diphosphate kinase: N755_00367.
(5) New starting compound: CDP => dCDP. dCDP + Thioredoxin disulfide + H2O <=> Thioredoxin + CDP (R02024, EC 1.17.4.1). Catalysed by ribonucleoside-diphosphate reductase alpha chain: N755_00023; ribonucleoside-diphosphate reductase beta chain: N755_00268.
(6) dCDP => dCTP. ATP + dCDP <=> ADP + dCTP (R02326, EC 2.7.4.6). Catalysed by nucleoside-diphosphate kinase: N755_00367.
(7) New starting compound: UDP => dUDP. dUDP + Thioredoxin disulfide + H2O <=> Thioredoxin + UDP (R02018, EC 1.17.4.1). Catalysed by ribonucleoside-diphosphate reductase alpha chain: N755_00023; ribonucleoside-diphosphate reductase beta chain: N755_00268.
(8) dUDP => dUTP. ATP + dUDP <=> ADP + dUTP (R02331, EC 2.7.4.6). Catalysed by nucleoside-diphosphate kinase: N755_00367.

De novo purine biosynthesis, PRPP + glutamine => IMP (module M00048, partly present):
(1) 5-Phospho-alpha-D-ribose 1-diphosphate + L-Glutamine => 5-Phosphoribosylamine. 5-Phosphoribosylamine + Diphosphate + L-Glutamate <=> L-Glutamine + 5-Phospho-alpha-D-ribose 1-diphosphate + H2O (R01072, EC 2.4.2.14). Catalysed by amidophosphoribosyltransferase: N755_00239.
(2) 5-Phosphoribosylamine => 5'-Phosphoribosylglycinamide. ATP + 5-Phosphoribosylamine + Glycine <=> ADP + Orthophosphate + 5'-Phosphoribosylglycinamide (R04144, EC 6.3.4.13). Catalysed by phosphoribosylamine---glycine ligase: N755_01250.
(3) 5'-Phosphoribosylglycinamide => 5'-Phosphoribosyl-N-formylglycinamide. 10-Formyltetrahydrofolate + 5'-Phosphoribosylglycinamide <=> Tetrahydrofolate + 5'-Phosphoribosyl-N-formylglycinamide (R04325, EC 2.1.2.2). Catalysed by phosphoribosylglycinamide formyltransferase 1: N755_00230.
(4) 5'-Phosphoribosyl-N-formylglycinamide => 2-(Formamido)-N1-(5'-phosphoribosyl)acetamidine. ATP + 5'-Phosphoribosyl-N-formylglycinamide + L-Glutamine + H2O <=> ADP + Orthophosphate + 2-(Formamido)-N1-(5'-phosphoribosyl)acetamidine + L-Glutamate (R04463, EC 6.3.5.3). Catalysed by phosphoribosylformylglycinamidine synthase subunit PurS: N755_00547; phosphoribosylformylglycinamidine synthase subunit PurQ / glutaminase: N755_00548; phosphoribosylformylglycinamidine synthase subunit PurL: N755_00965.
(5) 2-(Formamido)-N1-(5'-phosphoribosyl)acetamidine => Aminoimidazole ribotide. ATP + 2-(Formamido)-N1-(5'-phosphoribosyl)acetamidine <=> ADP + Orthophosphate + Aminoimidazole ribotide (R04208, EC 6.3.3.1). Catalysed by phosphoribosylformylglycinamidine cyclo-ligase: N755_01557.
(6) Aminoimidazole ribotide => 5-Carboxyamino-1-(5-phospho-D-ribosyl)imidazole. Reaction R07404. No gene is listed for this step.
(7) 5-Carboxyamino-1-(5-phospho-D-ribosyl)imidazole <=> 1-(5-Phospho-D-ribosyl)-5-amino-4-imidazolecarboxylate (R07405, EC 5.4.99.18). Catalysed by 5-(carboxyamino)imidazole ribonucleotide mutase: N755_00729.
(8) 1-(5-Phospho-D-ribosyl)-5-amino-4-imidazolecarboxylate <=> 1-(5'-Phosphoribosyl)-5-amino-4-(N-succinocarboxamide)-imidazole. ATP + 1-(5-Phospho-D-ribosyl)-5-amino-4-imidazolecarboxylate + L-Aspartate <=> ADP + Orthophosphate + 1-(5'-Phosphoribosyl)-5-amino-4-(N-succinocarboxamide)-imidazole (R04591, EC 6.3.2.6). Catalysed by phosphoribosylaminoimidazole-succinocarboxamide synthase: N755_00546.
(9) 1-(5'-Phosphoribosyl)-5-amino-4-(N-succinocarboxamide)-imidazole <=> 1-(5'-Phosphoribosyl)-5-amino-4-imidazolecarboxamide. 1-(5'-Phosphoribosyl)-5-amino-4-(N-succinocarboxamide)-imidazole <=> Fumarate + 1-(5'-Phosphoribosyl)-5-amino-4-imidazolecarboxamide (R04559, EC 4.3.2.2). Catalysed by adenylosuccinate lyase: N755_00022.
(10) 1-(5'-Phosphoribosyl)-5-amino-4-imidazolecarboxamide => 1-(5'-Phosphoribosyl)-5-formamido-4-imidazolecarboxamide. 10-Formyltetrahydrofolate + 1-(5'-Phosphoribosyl)-5-amino-4-imidazolecarboxamide <=> Tetrahydrofolate + 1-(5'-Phosphoribosyl)-5-formamido-4-imidazolecarboxamide (R04560, EC 2.1.2.3). Catalysed by phosphoribosylaminoimidazolecarboxamide formyltransferase / IMP cyclohydrolase: N755_00963.
(11) 1-(5'-Phosphoribosyl)-5-formamido-4-imidazolecarboxamide <=> IMP. IMP + H2O <=> 1-(5'-Phosphoribosyl)-5-formamido-4-imidazolecarboxamide (R01127, EC 3.5.4.10). Catalysed by phosphoribosylaminoimidazolecarboxamide formyltransferase / IMP cyclohydrolase: N755_00963.

Adenine ribonucleotide degradation, AMP => Urate (module M00958, partly present):
(1) AMP => IMP. Reaction R00181. No gene is listed for this step.
(2) IMP => Inosine. IMP + H2O <=> Inosine + Orthophosphate (R01126, EC 3.1.3.5). Catalysed by 5'/3'-nucleotidase: N755_00327.
(3) From the substrate of step 1: AMP => Adenosine. AMP + H2O <=> Adenosine + Orthophosphate (R00183, EC 3.1.3.5). Catalysed by 5'/3'-nucleotidase: N755_00327.
(4) Adenosine => Inosine. Adenosine + H2O <=> Inosine + Ammonia (R01560, EC 3.5.4.4). Catalysed by purine-nucleoside/S-methyl-5'-thioadenosine phosphorylase / adenosine deaminase: N755_01216.
(5) Inosine <=> Hypoxanthine. Inosine + Orthophosphate <=> Hypoxanthine + alpha-D-Ribose 1-phosphate (R01863, EC 2.4.2.1). Catalysed by purine-nucleoside/S-methyl-5'-thioadenosine phosphorylase / adenosine deaminase: N755_01216.
(6) Hypoxanthine => Xanthine. Reaction R01768 or R01769. No gene is listed for this step.
(7) Xanthine => Urate. Reaction R02103 or R02107. No gene is listed for this step.

Guanine ribonucleotide degradation, GMP => Urate (module M00959, partly present):
(1) GMP => Guanosine. GMP + H2O <=> Guanosine + Orthophosphate (R01227, EC 3.1.3.5). Catalysed by 5'/3'-nucleotidase: N755_00327.
(2) Guanosine <=> Guanine. Guanosine + Orthophosphate <=> Guanine + alpha-D-Ribose 1-phosphate (R02147, EC 2.4.2.1). Catalysed by purine-nucleoside/S-methyl-5'-thioadenosine phosphorylase / adenosine deaminase: N755_01216.
(3) Guanine => Xanthine. Reaction R01676. No gene is listed for this step.
(4) Xanthine => Urate. Reaction R02103 or R02107. No gene is listed for this step.

Further reactions:
- 5-Hydroxyisourate => 5-Hydroxy-2-oxo-4-ureido-2,5-dihydro-1H-imidazole-5-carboxylate. 5-Hydroxyisourate + H2O <=> 5-Hydroxy-2-oxo-4-ureido-2,5-dihydro-1H-imidazole-5-carboxylate (R06601, EC 3.5.2.17). Catalysed by 5-hydroxyisourate hydrolase: N755_00742.
- D-Ribose 5-phosphate => 5-Phospho-alpha-D-ribose 1-diphosphate. ATP + D-Ribose 5-phosphate <=> AMP + 5-Phospho-alpha-D-ribose 1-diphosphate (R01049, EC 2.7.6.1). Catalysed by ribose-phosphate pyrophosphokinase: N755_00925.
- 1-(5'-Phosphoribosyl)-5-amino-4-imidazolecarboxamide <=> 5-Amino-4-imidazolecarboxyamide. 1-(5'-Phosphoribosyl)-5-amino-4-imidazolecarboxamide + Diphosphate <=> 5-Amino-4-imidazolecarboxyamide + 5-Phospho-alpha-D-ribose 1-diphosphate (R04378, EC 2.4.2.7). Catalysed by adenine phosphoribosyltransferase: N755_00934.
- dAMP <=> dADP. ATP + dAMP <=> ADP + dADP (R01547, EC 2.7.4.3). Catalysed by adenylate kinase: N755_00671.
- dAMP <=> Deoxyadenosine. dAMP + H2O <=> Deoxyadenosine + Orthophosphate (R02088, EC 3.1.3.5). Catalysed by 5'/3'-nucleotidase: N755_00327.
- AMP <=> Adenine. AMP + Diphosphate <=> Adenine + 5-Phospho-alpha-D-ribose 1-diphosphate (R00190, EC 2.4.2.7). Catalysed by adenine phosphoribosyltransferase: N755_00934.
- Adenosine <=> Adenine. Adenosine + Orthophosphate <=> Adenine + alpha-D-Ribose 1-phosphate (R01561, EC 2.4.2.1). Catalysed by purine-nucleoside/S-methyl-5'-thioadenosine phosphorylase / adenosine deaminase: N755_01216.
- Xanthine => Xanthosine 5'-phosphate. Xanthosine 5'-phosphate + Diphosphate <=> Xanthine + 5-Phospho-alpha-D-ribose 1-diphosphate (R02142, EC 2.4.2.22). Catalysed by xanthine phosphoribosyltransferase: N755_01403.
- Xanthosine 5'-phosphate => Xanthosine. Xanthosine 5'-phosphate + H2O <=> Xanthosine + Orthophosphate (R02719, EC 3.1.3.5). Catalysed by 5'/3'-nucleotidase: N755_00327.
- ADP => P1,P4-Bis(5'-adenosyl)tetraphosphate. ADP + ATP <=> Orthophosphate + P1,P4-Bis(5'-adenosyl)tetraphosphate (R00126, EC 2.7.7.53). Catalysed by ATP adenylyltransferase: N755_00533.
- Guanine => GMP. GMP + Diphosphate <=> Guanine + 5-Phospho-alpha-D-ribose 1-diphosphate (R01229, EC 2.4.2.22). Catalysed by xanthine phosphoribosyltransferase: N755_01403.
- dGTP => dGMP. dGTP + H2O <=> dGMP + Diphosphate (R01855, EC 3.6.1.-). Catalysed by XTP/dITP diphosphohydrolase: N755_01407.
- dGMP <=> Deoxyguanosine. dGMP + H2O <=> Deoxyguanosine + Orthophosphate (R01968, EC 3.1.3.5). Catalysed by 5'/3'-nucleotidase: N755_00327.
- dGMP <=> dGDP. ATP + dGMP <=> ADP + dGDP (R02090, EC 2.7.4.8). Catalysed by guanylate kinase: N755_01177.
- N6-Succino-2-amino-2'-deoxyadenylate => dZMP. N6-Succino-2-amino-2'-deoxyadenylate <=> dZMP + Fumarate (R12851, EC 4.3.2.2). Catalysed by adenylosuccinate lyase: N755_00022.
- dZMP => dZDP. dZMP + ATP <=> dZDP + ADP (R12852, EC 2.7.4.8). Catalysed by guanylate kinase: N755_01177.
- dZDP => dZTP. dZDP + ATP <=> dZTP + ADP (R12853, EC 2.7.4.6). Catalysed by nucleoside-diphosphate kinase: N755_00367.
- GTP => Guanosine 3'-diphosphate 5'-triphosphate. ATP + GTP <=> AMP + Guanosine 3'-diphosphate 5'-triphosphate (R00429, EC 2.7.6.5). Catalysed by GTP diphosphokinase / guanosine-3',5'-bis(diphosphate) 3'-diphosphatase: N755_01272.
- Guanosine 3'-diphosphate 5'-triphosphate <=> Guanosine 3',5'-bis(diphosphate). Guanosine 3'-diphosphate 5'-triphosphate + H2O <=> Guanosine 3',5'-bis(diphosphate) + Orthophosphate (R03409, EC 3.6.1.11, 3.6.1.40). Catalysed by exopolyphosphatase / guanosine-5'-triphosphate,3'-diphosphate pyrophosphatase: N755_00387, N755_01237.
- Guanosine 3',5'-bis(diphosphate) <=> GDP. Guanosine 3',5'-bis(diphosphate) + H2O <=> GDP + Diphosphate (R00336, EC 3.1.7.2). Catalysed by GTP diphosphokinase / guanosine-3',5'-bis(diphosphate) 3'-diphosphatase: N755_01272.
- IDP <=> ITP. ATP + IDP <=> ADP + ITP (R00722, EC 2.7.4.6). Catalysed by nucleoside-diphosphate kinase: N755_00367.
- ITP => IMP. ITP + H2O <=> IMP + Diphosphate (R00720, EC 3.6.1.66). Catalysed by XTP/dITP diphosphohydrolase: N755_01407.
- alpha-D-Ribose 1-phosphate <=> D-Ribose 5-phosphate (R01057, EC 5.4.2.2). Catalysed by phosphomannomutase / phosphoglucomutase: N755_01441.
- XTP => Xanthosine 5'-phosphate. XTP + H2O <=> Xanthosine 5'-phosphate + Diphosphate (R02720, EC 3.6.1.66). Catalysed by XTP/dITP diphosphohydrolase: N755_01407.
- dIDP <=> dITP. ATP + dIDP <=> ADP + dITP (R03530, EC 2.7.4.6). Catalysed by nucleoside-diphosphate kinase: N755_00367.
- dITP => 2'-Deoxyinosine 5'-phosphate. dITP + H2O <=> 2'-Deoxyinosine 5'-phosphate + Diphosphate (R03531, EC 3.6.1.66). Catalysed by XTP/dITP diphosphohydrolase: N755_01407.
- 3'-AMP => Adenosine. 3'-AMP + H2O <=> Adenosine + Orthophosphate (R01562, EC 3.1.3.6). Catalysed by 5'/3'-nucleotidase: N755_00327.
- Guanosine 3'-phosphate => Guanosine. Guanosine 3'-phosphate + H2O <=> Guanosine + Orthophosphate (R02148, EC 3.1.3.6). Catalysed by 5'/3'-nucleotidase: N755_00327.
- Sulfate => Adenylyl sulfate. ATP + Sulfate <=> Diphosphate + Adenylyl sulfate (R00529, EC 2.7.7.4). Catalysed by sulfate adenylyltransferase: N755_01632.
- Adenylyl sulfate => P1,P4-Bis(5'-adenosyl)tetraphosphate. Adenylyl sulfate + ATP <=> Sulfate + P1,P4-Bis(5'-adenosyl)tetraphosphate (R01618, EC 2.7.7.53). Catalysed by ATP adenylyltransferase: N755_00533.

Modules complete in this genome:
- Adenine ribonucleotide biosynthesis, IMP => ADP,ATP (M00049)
- Guanine ribonucleotide biosynthesis, IMP => GDP,GTP (M00050)
- Deoxyribonucleotide biosynthesis, ADP/GDP/CDP/UDP => dATP/dGTP/dCTP/dUTP (M00053)
- PRPP biosynthesis, ribose-5P => PRPP (M00005)
